Achromobacter xylosoxidans GCA_001275875.1 (cristalzucsd/Achromobacter_xylosoxidans): Histidine metabolism
Organism: Achromobacter xylosoxidans
14 reactions and 18 genes.
The model file names no subsystems; reactions are grouped by the subsystem or pathway that their identifiers have in BiGG, VMH, KEGG or MetaCyc, so a group may be only a fragment of its pathway.

- Alpha-D-Ribose 5-phosphate + ATP <-> H+ + 5-Phospho-alpha-D-ribose 1-diphosphate + AMP in the cytoplasm. Phosphoribosylpyrophosphate synthetase (EC 2.7.6.1), encoded by G_KOQ37665__46__1.
- ATP + 5-Phospho-alpha-D-ribose 1-diphosphate -> 1-(5-Phosphoribosyl)-ATP + Diphosphate in the cytoplasm. ATP phosphoribosyltransferase (EC 2.4.2.17), encoded by G_KOQ43244__46__1 and G_KOQ37906__46__1.
- 1-(5-Phosphoribosyl)-ATP + H2O -> 1-(5-Phosphoribosyl)-AMP + H+ + Diphosphate in the cytoplasm. Phosphoribosyl-ATP pyrophosphatase (EC 3.6.1.31), encoded by G_KOQ43252__46__1.
- 1-(5-Phosphoribosyl)-AMP + H2O -> 1-(5-Phosphoribosyl)-5-[(5-phosphoribosylamino)methylideneamino]imidazole-4-carboxamide in the cytoplasm. Phosphoribosyl-AMP cyclohydrolase (EC 3.5.4.19), encoded by G_KOQ43251__46__1.
- 1-(5-Phosphoribosyl)-5-[(5-phosphoribosylamino)methylideneamino]imidazole-4-carboxamide <-> 5-[(5-phospho-1-deoxyribulos-1-ylamino)methylideneamino]-1-(5-phosphoribosyl)imidazole-4-carboxamide in the cytoplasm. 1-(5-phosphoribosyl)-5-[(5-phosphoribosylamino)methylideneamino)imidazole-4-carboxamide isomerase (EC 5.3.1.16), encoded by G_KOQ43249__46__1.
- L-Glutamine + 5-[(5-phospho-1-deoxyribulos-1-ylamino)methylideneamino]-1-(5-phosphoribosyl)imidazole-4-carboxamide -> H+ + 5-Amino-1-(5-Phospho-D-ribosyl)imidazole-4-carboxamide + D-erythro-1-(Imidazol-4-yl)glycerol 3-phosphate + L-Glutamate in the cytoplasm. Imidazole-glycerol-3-phosphate synthase (EC 4.1.3.-, 2.4.2.-), encoded by G_KOQ43248__46__1 and G_KOQ43250__46__1.
- D-erythro-1-(Imidazol-4-yl)glycerol 3-phosphate -> 3-(Imidazol-4-yl)-2-oxopropyl phosphate + H2O in the cytoplasm. Imidazoleglycerol-phosphate dehydratase (EC 4.2.1.19), encoded by G_KOQ43247__46__1.
- L-Glutamate + 3-(Imidazol-4-yl)-2-oxopropyl phosphate -> 2-Oxoglutarate + L-Histidinol phosphate in the cytoplasm. Histidinol-phosphate transaminase (EC 2.6.1.9), encoded by G_KOQ43246__46__1 or G_KOQ36365__46__1.
- L-Histidinol phosphate + H2O -> Phosphate + L-Histidinol in the cytoplasm. Histidinol-phosphatase (EC 3.1.3.15), encoded by G_KOQ44404__46__1 or G_KOQ37854__46__1.
- 2 NAD+ + H2O + L-Histidinol -> 3 H+ + L-Histidine + 2 NADH in the cytoplasm. Histidinol dehydrogenase (EC 1.1.1.23), encoded by G_KOQ43245__46__1.
- L-Histidine -> Ammonium + Urocanate in the cytoplasm. Histidase r (EC 4.3.1.3), encoded by G_KOQ45813__46__1.
- H2O + Urocanate -> 4-Imidazolone-5-propanoate in the cytoplasm. Urocanase (EC 4.2.1.49), encoded by G_KOQ45811__46__1.
- H2O + 4-Imidazolone-5-propanoate -> N-Formimino-L-glutamate in the cytoplasm. 4 Imidazolone 5 propanoate propionase, encoded by G_KOQ45814__46__1.
- H2O + N-Formimino-L-glutamate -> L-Glutamate + Formamide in the cytoplasm. N Formimino L glutamate formiminohydrolase, encoded by G_KOQ36196__46__1.

Genes: G_KOQ43244__46__1, G_KOQ37906__46__1, G_KOQ43245__46__1, G_KOQ43247__46__1, G_KOQ37665__46__1, G_KOQ43252__46__1, G_KOQ43249__46__1, G_KOQ43251__46__1, G_KOQ43246__46__1, G_KOQ36365__46__1, G_KOQ44404__46__1, G_KOQ37854__46__1, G_KOQ45813__46__1, G_KOQ45811__46__1, G_KOQ45814__46__1, G_KOQ36196__46__1, G_KOQ43248__46__1, G_KOQ43250__46__1